One subsystem of Gut microbiome atlas model msp_0986, a genome-scale metabolic model of Coprococcus catus (metagenomic species pangenome msp_0986): 21 reactions.
The model file names no subsystems; reactions are grouped by the subsystem or pathway that their identifiers have in BiGG, VMH, KEGG or MetaCyc, so a group may be only a fragment of its pathway.

- ATP + L-Aspartate + H+ ⇌ ADP + 4-Phospho-L-aspartate in the cytosol. ATP:L-aspartate 4-phosphotransferase (EC 2.7.2.4), no gene assigned.
- NADP + Phosphate + L-Aspartate4-semialdehyde ⇌ NADPH + 4-Phospho-L-aspartate in the cytosol. L-Aspartate-4-semialdehyde:NADP+ oxidoreductase (phosphorylating) (EC 1.2.1.11), no gene assigned.
- H2O + phosphoserine → Phosphate + L-Serine + H+ in the cytosol. L-O-Phosphoserine phosphohydrolase (EC 3.1.3.3), no gene assigned.
- L-Serine → NH3 + Pyruvate in the cytosol. L-serine ammonia-lyase (EC 4.2.1.13, 4.3.1.15, 4.3.1.17, 4.3.1.19), no gene assigned.
- H2O + Glycine + 5-10-Methylenetetrahydrofolate ⇌ L-Serine + Tetrahydrofolate in the cytosol. 5,10-Methylenetetrahydrofolate:glycine hydroxymethyltransferase (EC 2.1.2.1), no gene assigned.
- L-Serine + Indoleglycerol phosphate → H2O + L-Tryptophan + Glyceraldehyde3-phosphate in the cytosol. L-Serine hydro-lyase (adding indoleglycerol-phosphate) (EC 4.2.1.20), no gene assigned.
- H2O + O2 + Sarcosine → H2O2 + Glycine + Formaldehyde in the cytosol. Sarcosine:oxygen oxidoreductase (demethylating) (EC 1.5.3.1), no gene assigned.
- 2-Oxoglutarate + Glycine ⇌ L-Glutamate + Glyoxalate in the cytosol. Glycine:2-oxoglutarate aminotransferase (EC 2.6.1.4), no gene assigned.
- 2-Oxoglutarate + phosphoserine ⇌ L-Glutamate + 3-Phosphonooxypyruvate in the cytosol. 3-Phosphoserine:2-oxoglutarate aminotransferase (EC 2.6.1.52), no gene assigned.
- L-Glutamate + L-Aspartate4-semialdehyde ⇌ 2-Oxoglutarate + L-2,4-Diaminobutyrate in the cytosol. L-2,4-diaminobutyrate:2-oxoglutarate 4-aminotransferase (EC 2.6.1.76), no gene assigned.
- H+ + L-2,4-Diaminobutyrate → CO2 + 1,3-Propanediamine in the cytosol. L-2,4-diaminobutanoate carboxy-lyase (EC 4.1.1.86), no gene assigned.
- NADH + H+ + 3-Phosphonooxypyruvate → NAD + 3-Phosphoglycerate in the cytosol. 3-Phospho-D-glycerate:NAD+ 2-oxidoreductase (EC 1.1.1.95), no gene assigned.
- Glycine + Acetaldehyde → L-Threonine in the cytosol. L-Threonine acetaldehyde-lyase (EC 4.1.2.5), no gene assigned.
- L-Threonine → NH3 + 2-Oxobutyrate in the cytosol. L-threonine ammonia-lyase (EC 4.3.1.19), no gene assigned.
- H2O + Cystathionine ⇌ NH3 + L-Cysteine + 2-Oxobutyrate in the cytosol. L-Cystathionine Lysteine-lyase (deaminating) (EC 4.4.1.1), no gene assigned.
- NADH + H+ + Hydroxypyruvate → NAD + Glycerate in the cytosol. D-Glycerate:NADP+ 2-oxidoreductase (EC 1.1.1.26, 1.1.1.29, 1.1.1.81), no gene assigned.
- NADPH + H+ + Hydroxypyruvate → NADP + Glycerate in the cytosol. D-Glycerate:NADP+ 2-oxidoreductase (EC 1.1.1.79, 1.1.1.81), no gene assigned.
- ATP + L-Homoserine → ADP + O-Phospho-L-homoserine in the cytosol. ATP:L-homoserine O-phosphotransferase (EC 2.7.1.39), no gene assigned.
- H2O + O-Phospho-L-homoserine → Phosphate + H+ + L-Threonine in the cytosol. O-Phospho-L-homoserine phospho-lyase (adding water) (EC 4.2.3.1, 4.2.99.2), no gene assigned.
- L-Allothreonine → Glycine + Acetaldehyde in the cytosol. L-Allothreonine acetaldehyde-lyase (EC 4.1.2.5), no gene assigned.
- NAD + Dihydrolipolprotein ⇌ NADH + H+ + Lipoylprotein in the cytosol. dihydrolipoylprotein:NAD+ oxidoreductase (EC 1.8.1.4), no gene assigned.

Subsystem: Glycine, serine and threonine metabolism